Path2Models BMID000000142243: Aminoacyl-tRNA biosynthesis
Organism: Desulfitobacterium dichloroeliminans (strain LMG P-21439 / DCA1)
26 reactions and 29 genes.
The model assigns no subsystems; reactions are grouped by the KEGG pathway of their KEGG reaction, so a group may be only a fragment of its pathway. Arrows are two-way because the pipeline did not curate directions.

reaction | equation | compartment | EC | gene rule | PMID
MNXR55909_i: selenophosphate:L-seryl-tRNASec selenium transferase | H(+) + phosphate + L-selenocysteinyl-tRNA(Sec) ⇌ selenophosphate + L-seryl-tRNA(Sec) | intracellular | 2.9.1.1 | Desdi_2980 | -
MNXR60695_i: L-serine:tRNASec ligase (AMP-forming) | H(+) + ATP + L-serine + tRNA(Sec) ⇌ diphosphate(3-) + AMP + L-seryl-tRNA(Sec) | intracellular | 6.1.1.11 | Desdi_0009 | -
MNXR48610_i: L-Isoleucine:tRNA(Ile) ligase (AMP-forming) | H(+) + diphosphate(3-) + AMP + L-isoleucyl-tRNA(Ile) ⇌ L-isoleucine zwitterion + ATP + tRNA(Ile) | intracellular | 6.1.1.5 | Desdi_2785 | -
MNXR48605_i: L-Asparagine:tRNA(Asn) ligase (AMP-forming) | H(+) + diphosphate(3-) + AMP + Asn-tRNA(Asn) ⇌ L-asparagine zwitterion + ATP + tRNA(Asn) | intracellular | 6.1.1.22 | Desdi_3475 | -
MNXR48609_i: L-Histidine:tRNA(His) ligase (AMP-forming) | H(+) + diphosphate(3-) + AMP + L-histidyl-tRNA(His) ⇌ L-histidine zwitterion + ATP + tRNA(His) | intracellular | 6.1.1.21 | Desdi_2498 | -
MNXR48614_i: L-Phenylalanine:tRNA(Ala) ligase (AMP-forming) | H(+) + diphosphate(3-) + AMP + L-phenylalanyl-tRNA(Phe) ⇌ ATP + tRNA(Phe) + L-phenylalanine | intracellular | 6.1.1.20 | Desdi_0179 or Desdi_0180 | -
MNXR48603_i: L-Arginine:tRNA(Arg) ligase (AMP-forming) | 2 H(+) + diphosphate(3-) + AMP + Arg-tRNA(Arg) ⇌ ATP + L-argininium(1+) + tRNA(Arg) | intracellular | 6.1.1.19 | Desdi_3469 | -
MNXR35885_i: L-Glutamine:tRNA(Gln) ligase (AMP-forming) | H(+) + diphosphate(3-) + AMP + Gln-tRNA(Gln) ⇌ ATP + L-glutamine zwitterion + tRNA(Gln) | intracellular | 6.1.1.18 | Desdi_3481 | -
MNXR59559_i: Glu-tRNA(Gln):L-glutamine amido-ligase(ADP-forming) | H2O + ATP + L-glutamine zwitterion + L-glutamyl-tRNA(Glu) ⇌ 2 H(+) + ADP + L-glutamate + Gln-tRNA(Gln) + phosphate | intracellular | 6.3.5.7 | Desdi_0497 or Desdi_0499 or Desdi_1260 or Desdi_1261 or Desdi_1262 | -
MNXR59509_i: L-Glutamate:tRNA(Gln) ligase (AMP-forming) | H(+) + ATP + tRNA(Gln) + L-glutamate ⇌ diphosphate(3-) + AMP + L-glutamyl-tRNA(Glu) | intracellular | 6.1.1.24 | Desdi_0409 | -
MNXR48752_i: L-glutamate:tRNA(Glu) ligase (AMP-forming) | ATP + L-glutamate + tRNA(Glu) ⇌ diphosphate(3-) + AMP + L-glutamyl-tRNA(Glu) | intracellular | 6.1.1.17, 6.1.1.24 | Desdi_0409 | -
MNXR55176_i: L-Cysteine:tRNA(Cys) ligase (AMP-forming) | H(+) + ATP + L-cysteine zwitterion + tRNA(Cys) ⇌ diphosphate(3-) + AMP + L-cysteinyl-tRNA(Cys) | intracellular | 6.1.1.16 | Desdi_0411 | -
MNXR48608_i: glycine:tRNA(Gly) ligase (AMP-forming) | H(+) + diphosphate(3-) + AMP + glycyl-tRNA(Gly) ⇌ glycine + ATP + tRNA(Gly) | intracellular | 6.1.1.14 | Desdi_2955 or Desdi_2956 | -
MNXR55086_i: L-Aspartate:tRNA(Asp) ligase (AMP-forming) | ATP + L-aspartate(1-) + tRNA(Asp) ⇌ diphosphate(3-) + AMP + L-aspartyl-tRNA(Asn) | intracellular | 6.1.1.12, 6.1.1.23 | Desdi_2497 | -
MNXR36000_i: Asp-tRNA(Asn):L-glutamine amido-ligase (ADP-forming) | H2O + ATP + L-glutamine zwitterion + L-aspartyl-tRNA(Asn) ⇌ 2 H(+) + ADP + L-glutamate + Asn-tRNA(Asn) + phosphate | intracellular | 6.3.5.6 | Desdi_0497 or Desdi_0499 or Desdi_1260 or Desdi_1261 or Desdi_1262 | -
MNXR48615_i: L-Serine:tRNA(Ser) ligase (AMP-forming) | H(+) + diphosphate(3-) + AMP + L-seryl-tRNA(Ser) ⇌ ATP + L-serine + tRNA(Ser) | intracellular | 6.1.1.11 | Desdi_0009 | -
MNXR48613_i: L-Methionine:tRNAMet ligase (AMP-forming) | H(+) + diphosphate(3-) + AMP + Met-tRNA(Met) ⇌ ATP + L-methionine zwitterion + tRNA(Met) | intracellular | 6.1.1.10 | Desdi_0035 | -
MNXR50045_i: L-Valine:tRNAVal ligase (AMP-forming) | H(+) + diphosphate(3-) + AMP + L-valyl-tRNA(Val) ⇌ L-valine zwitterion + ATP + tRNA(Val) | intracellular | 6.1.1.9 | Desdi_3074 | -
MNXR39686_i: L-Alanine:tRNA(Ala) ligase (AMP-forming) | H(+) + diphosphate(3-) + AMP + Ala-tRNA(Ala) ⇌ ATP + L-alanine zwitterion + tRNA(Ala) | intracellular | 6.1.1.7 | Desdi_2485 | -
MNXR55679_i: L-Lysine:tRNALys ligase (AMP-forming) | H(+) + ATP + L-lysinium(1+) + MNXM95609 ⇌ diphosphate(3-) + AMP + L-lysyl-tRNA(Lys) | intracellular | 6.1.1.6 | Desdi_0095 | -
MNXR48611_i: L-Leucine:tRNA(Leu) ligase (AMP-forming) | H(+) + diphosphate(3-) + AMP + Leu-tRNA(Leu) ⇌ L-leucine zwitterion + ATP + tRNA(Leu) | intracellular | 6.1.1.4 | Desdi_3025 | -
MNXR48616_i: L-Threonine:tRNA(Thr) ligase (AMP-forming) | H(+) + diphosphate(3-) + AMP + L-threonyl-tRNA(Thr) ⇌ L-threonine zwitterion + ATP + tRNA(Thr) | intracellular | 6.1.1.3 | Desdi_0150 | -
MNXR48617_i: L-Tryptophan -tRNA(Trp) ligase (AMP-forming) | H(+) + diphosphate(3-) + AMP + L-tryptophyl-tRNA(Trp) ⇌ ATP + tRNA(Trp) + L-tryptophan zwitterion | intracellular | 6.1.1.2 | Desdi_2374 | -
MNXR39679_i: L-Tyrosine:tRNA(Tyr) ligase (AMP-forming) | H(+) + diphosphate(3-) + AMP + L-tyrosyl-tRNA(Tyr) ⇌ ATP + L-tyrosine zwitterion + tRNA(Tyr) | intracellular | 6.1.1.1 | Desdi_0192 | -
MNXR39691_i: L-proline:tRNA(Pro) ligase (AMP-forming) | H(+) + diphosphate(3-) + AMP + L-prolyl-tRNA(Pro) ⇌ L-proline + ATP + tRNA(Pro) | intracellular | 6.1.1.15 | Desdi_2587 | -
MNXR55425_i: 10-Formyltetrahydrofolate:L-methionyl-tRNA N-formyltransferase | (6S)-5,6,7,8-tetrahydrofolate + N-formylmethionyl-tRNA(fMet) ⇌ 10-formyltetrahydrofolate(2-) + Met-tRNA(Met) | intracellular | 2.1.2.9 | Desdi_2738 | -